Ubiquinone and other terpenoid-quinone biosynthesis in Escherichia coli KTE165
Subsystem of AGORA2 Escherichia coli KTE165, a genome-scale metabolic model of Escherichia coli KTE165, version 2.01. It holds 28 reactions and 18 genes.

reaction | equation | compartment | EC | gene rule | PMID
oxidoreductase | 2-Octaprenyl-3-methyl-6-methoxy-1,4-benzoquinone + NADPH + O2 → H2O + NADP+ + 2-Octaprenyl-3-methyl-5-hydroxy-6-methoxy-1,4-benzoquinone | cytosol | 1.14.13.- | 1182735.3.2598_16.peg | -
3-demethylubiquinone-9 3-o-methyltransferase | S-Adenosyl-L-methionine + 2-Octaprenyl-3-methyl-5-hydroxy-6-methoxy-1,4-benzoquinone ⇌ S-Adenosyl-L-homocysteine + Ubiquinone-8 | cytosol | 2.1.1.64 | 1182735.3.4207_11.peg or 1182735.3.4207_11.peg | -
S-adenosylmethione,2-demthylmenaquinone methyltransferase (menaquinone 7) | S-Adenosyl-L-homocysteine + Menaquinol 7 + NADP+ → 2-Demethylmenaquinone 7 + S-Adenosyl-L-methionine + NADPH | cytosol | - | - | -
1,4-dihydroxy-2-naphthoate polyprenyltransferase | 2-Demethylmenaquinone 7 + CO2 + NADH + Diphosphate → 1,4-Dihydroxy-2-naphthoate + all-trans-Heptaprenyl diphosphate + NAD+ | cytosol | 2.5.1.74 | - | -
1,4-dihydroxy-2-naphthoate octaprenyltransferase | 1,4-Dihydroxy-2-naphthoate + all-trans-Octaprenyl diphosphate → 2-Demethylmenaquinone 8 + CO2 + H+ + Diphosphate | cytosol | - | 1182735.3.1402.peg | -
S-adenosylmethione:2-demthylmenaquinone methyltransferase (menaquinone 8) | 2-Demethylmenaquinone 8 + S-Adenosyl-L-methionine ⇌ S-Adenosyl-L-homocysteine + H+ + Menaquinone 8 | cytosol | - | 1182735.3.1305.peg or 1182735.3.2647.peg | -
1,4-dihydroxy-2-naphthoate octaprenyltransferase | 1,4-Dihydroxy-2-naphthoate + H+ + all-trans-Octaprenyl diphosphate → 2-Demethylmenaquinol 8 + CO2 + Diphosphate | cytosol | 2.5.1.74 | - | -
S-adenosylmethione:2-demthylmenaquinole methyltransferase (menaquinone 8) | 2-Demethylmenaquinol 8 + S-Adenosyl-L-methionine → S-Adenosyl-L-homocysteine + H+ + Menaquinol 8 | cytosol | 2.1.1.163 | - | -
3-Dimethylubiquinonol 3-methyltransferase | 2-Octaprenyl-3-methyl-5-hydroxy-6-methoxy-1,4-benzoquinol + S-Adenosyl-L-methionine → S-Adenosyl-L-homocysteine + H+ + Ubiquinol-8 | cytosol | 2.1.1.64 | - | -
2-octaprenyl-6-hydroxyphenol methylase | 2-Octaprenyl-6-hydroxyphenol + S-Adenosyl-L-methionine → 2-Octaprenyl-6-methoxyphenol + S-Adenosyl-L-homocysteine + H+ | cytosol | 2.1.1.222, 2.1.1.64 | 1182735.3.4207_11.peg or 1182735.3.4207_11.peg | -
2-octaprenyl-6-methoxyphenol hydroxylase | 2-Octaprenyl-6-methoxyphenol + O2 → 2-Octaprenyl-6-methoxy-1,4-benzoquinone + H2O | cytosol | 1.14.13.- | 1182735.3.292.peg | -
2-octaprenyl-6-methoxyphenol hydroxylase (anaerobic) | 2-Octaprenyl-6-methoxyphenol + 2 ATP + 3 H2O + NAD+ → 2-Octaprenyl-6-methoxy-1,4-benzoquinol + 2 ADP + 3 H+ + NADH + 2 phosphate | cytosol | 1.14.13.- | - | -
2-Octaprenyl-6-methoxy-benzoquinol methylase | 2-Octaprenyl-6-methoxy-1,4-benzoquinol + S-Adenosyl-L-methionine → 2-Octaprenyl-3-methyl-6-methoxy- 1,4-benzoquinol + S-Adenosyl-L-homocysteine + H+ | cytosol | 2.1.1.201 | - | -
2-Octaprenyl-3-methyl-6-methoxy-1,4-benzoquinol hydroxylase (anaerobic) | 2-Octaprenyl-3-methyl-6-methoxy- 1,4-benzoquinol + 2 ATP + 3 H2O + NAD+ → 2-Octaprenyl-3-methyl-5-hydroxy-6-methoxy-1,4-benzoquinol + 2 ADP + 3 H+ + NADH + 2 phosphate | cytosol | 1.14.13.- | - | -
Chorismate pyruvate lyase | chorismate → 4-hydroxybenzoate + Pyruvate | cytosol | 4.1.3.40 | 1182735.3.1514_1.peg | -
Hydroxybenzoate octaprenyltransferase | 4-hydroxybenzoate + all-trans-Octaprenyl diphosphate → 3-Octaprenyl-4-hydroxybenzoate + Diphosphate | cytosol | 2.5.1.39 | 1182735.3.1515_4.peg | -
Octaprenyl-hydroxybenzoate decarboxylase | 3-Octaprenyl-4-hydroxybenzoate + H+ → 2-Octaprenylphenol + CO2 | cytosol | 4.1.1.- | 1182735.3.1313_6.peg | -
R04987 | 2-Octaprenylphenol + H+ + NADPH + O2 → 2-Octaprenyl-6-hydroxyphenol + H2O + NADP+ | cytosol | 1.14.13.- | 1182735.3.291.peg | -
2-Octaprenylphenol hydroxylase (anaerobic) | 2-Octaprenylphenol + 2 ATP + 3 H2O + NAD+ → 2-Octaprenyl-6-hydroxyphenol + 2 ADP + 3 H+ + NADH + 2 phosphate | cytosol | - | - | -
2 succinyl 6 hydroxy 2 4 cyclohexadiene 1 carboxylate synthase | 2-Oxoglutarate + H+ + Isochorismate ⇌ 2-Succinyl-6-hydroxy-2,4-cyclohexadiene-1-carboxylate + CO2 + Pyruvate | cytosol | 4.2.99.20, 2.2.1.9 | - | -
O-succinylbenzoate-CoA synthase | 2-Succinyl-6-hydroxy-2,4-cyclohexadiene-1-carboxylate → H2O + o-Succinylbenzoate | cytosol | 4.2.1.- | 1182735.3.4239.peg | -
o-succinylbenzoate-CoA ligase | ATP + CoA + o-Succinylbenzoate → AMP + Diphosphate + O-Succinylbenzoyl-CoA | cytosol | 6.2.1.26 | 1182735.3.4238.peg | -
1,4-dihydroxy-2-naphthoyl-CoA synthase | H+ + O-Succinylbenzoyl-CoA → 1,4-Dihydroxy-2-naphthoyl-CoA + H2O | cytosol | - | A31K_RS01465 | -
1,4-dihydroxy-2-naphthoyl-CoA hydrolase | 1,4-Dihydroxy-2-naphthoyl-CoA + H2O → CoA + 1,4-Dihydroxy-2-naphthoate + H+ | cytosol | - | 1182735.3.3545.peg | -
naphthoate synthase | O-Succinylbenzoyl-CoA → CoA + 1,4-Dihydroxy-2-naphthoate | cytosol | 4.1.3.36 | 1182735.3.4240.peg | -
isochorismate synthase | chorismate ⇌ Isochorismate | cytosol | 5.4.99.6 | 1182735.3.4243.peg | -
2-succinyl-5-enolpyruvyl-6-hydroxy-3-cyclohexene-1-carboxylic-acid synthase | 2-Oxoglutarate + H+ + Isochorismate → 2-Succinyl-5-enolpyruvyl-6-hydroxy-3-cyclohexene-1-carboxylate + CO2 | cytosol | 2.2.1.9 | 1182735.3.4242.peg | -
2-succinyl-6-hydroxy-2,4-cyclohexadiene-1-carboxylate synthase | 2-Succinyl-5-enolpyruvyl-6-hydroxy-3-cyclohexene-1-carboxylate → 2-Succinyl-6-hydroxy-2,4-cyclohexadiene-1-carboxylate + Pyruvate | cytosol | 4.2.99.20 | 1182735.3.4241.peg | -